De Novo Triacylglycerol Biosynthesis TG(22:4(7Z,10Z,13Z,16Z)/20:3(5Z,8Z,11Z)/22:5(4Z,7Z,10Z,13Z,16Z)) (PW175517)

Organism: Rattus norvegicus
Category: Metabolic
Propagated by homology from PW026191

Description:
A triglyceride (TG, triacylglycerol, TAG, or triacylglyceride) is an ester derived from glycerol and three fatty acids. Triglycerides are the main constituents of body fat in humans and other animals, as well as vegetable fat. They are also present in the blood to enable the bidirectional transference of adipose fat and blood glucose from the liver, and are a major component of human skin oils. (Wikipedia) De novo biosynthesis of triglycerides is also known as the phosphatidic acid pathway, and it is mainly associated with the liver and adipose tissue. All membrane-localized enzymes are coloured dark green in the image. First, dihydroxyacetone phosphate (or glycerone phosphate) from glycolysis is used by the cytosolic enzyme glycerol-3-phosphate dehydrogenase [NAD(+)] to synthesize sn-glycerol 3-phosphate. Second, the mitochondrial outer membrane enzyme glycerol-3-phosphate acyltransferase esterifies an acyl-group to the sn-1 position of sn-glycerol 3-phosphate to form 1-acyl-sn-glycerol 3-phosphate (lysophosphatidic acid or LPA). The next three steps are localized to the endoplasmic reticulum membrane. The enzyme 1-acyl-sn-glycerol-3-phosphate acyltransferase converts LPA into phosphatidic acid (1,2-diacyl-sn-glycerol 3-phosphate) by esterifying an acyl-group to the sn-2 position of the glycerol backbone. Next, magnesium-dependent phosphatidate phosphatase catalyzes the conversion of phosphatidic acid into diacylglycerol. Last, the enzyme diacylglycerol O-acyltransferase synthesizes triacylglycerol from diacylglycerol and a fatty acyl-CoA.

Proteins:
Glycerol-3-phosphate dehydrogenase [NAD(+)], cytoplasmic (Gpd1, Q5I0F4)

Metabolites:
Adrenoyl-CoA; Coenzyme A; DG(22:4(7Z,10Z,13Z,16Z)/20:3(5Z,8Z,11Z)/0:0); Dihydroxyacetone phosphate; Glycerol 3-phosphate; Hydrogen Ion; LysoPA(22:4(7Z,10Z,13Z,16Z)/0:0); Meadoyl-CoA; NAD; NADH; Osbondoyl-CoA; PA(22:4(7Z,10Z,13Z,16Z)/20:3(5Z,8Z,11Z)); Phosphate; TG(22:4(7Z,10Z,13Z,16Z)/20:3(5Z,8Z,11Z)/22:5(4Z,7Z,10Z,13Z,16Z)); Water

Reactions among these elements:
1. Dihydroxyacetone phosphate + NADH => Glycerol 3-phosphate + NAD; catalyst: Glycerol-3-phosphate dehydrogenase [NAD(+)], cytoplasmic
2. Adrenoyl-CoA + Glycerol 3-phosphate => Coenzyme A + LysoPA(22:4(7Z,10Z,13Z,16Z)/0:0); catalyst: Glycerol-3-phosphate acyltransferase (Gpat2)
3. LysoPA(22:4(7Z,10Z,13Z,16Z)/0:0) + Meadoyl-CoA => Coenzyme A + PA(22:4(7Z,10Z,13Z,16Z)/20:3(5Z,8Z,11Z)); catalyst: 1-Acyl-sn-glycerol-3-phosphate acyltransferase
4. PA(22:4(7Z,10Z,13Z,16Z)/20:3(5Z,8Z,11Z)) + Water => DG(22:4(7Z,10Z,13Z,16Z)/20:3(5Z,8Z,11Z)/0:0) + Phosphate; catalyst: Phosphatidate phosphatase
5. DG(22:4(7Z,10Z,13Z,16Z)/20:3(5Z,8Z,11Z)/0:0) + Osbondoyl-CoA => TG(22:4(7Z,10Z,13Z,16Z)/20:3(5Z,8Z,11Z)/22:5(4Z,7Z,10Z,13Z,16Z)) + Coenzyme A; catalyst: Diacylglycerol O-acyltransferase